Purine and Pyrimidine Biosynthesis in an organism or community that the file does not name
Subsystem of 163 (emmaatlls/git_repository_emma), a genome-scale metabolic model of an organism or community that the file does not name. It holds 24 reactions and 34 genes.
The model file names no subsystems; reactions are grouped by the subsystem or pathway that their identifiers have in BiGG, VMH, KEGG or MetaCyc, so a group may be only a fragment of its pathway.

1. Adenylosuccinate synthase, EC 6.3.4.4
   L-Aspartate + GTP + IMP => N6-(1,2-Dicarboxyethyl)-AMP + GDP + 2 H+ + Phosphate  (cytosol)
   Genes: PLDIME_01602

2. Adenylsuccinate lyase, EC 4.3.2.2
   N6-(1,2-Dicarboxyethyl)-AMP <=> AMP + Fumarate  (cytosol)
   Genes: PLDIME_00021

3. Adenylosuccinate lyase, EC 4.3.2.2
   (S)-2-[5-Amino-1-(5-phospho-D-ribosyl)imidazole-4-carboxamido]succinate <=> 5-Amino-1-(5-Phospho-D-ribosyl)imidazole-4-carboxamide + Fumarate  (cytosol)
   Genes: PLDIME_00021

4. Phosphoribosylaminoimidazolecarboxamide formyltransferase, EC 2.1.2.3
   10-Formyltetrahydrofolate + 5-Amino-1-(5-Phospho-D-ribosyl)imidazole-4-carboxamide <=> 5-Formamido-1-(5-phospho-D-ribosyl)imidazole-4-carboxamide + 5,6,7,8-Tetrahydrofolate  (cytosol)
   Genes: PLDIME_01509

5. IMP cyclohydrolase, EC 2.1.2.3, 3.5.4.10
   H2O + IMP <=> 5-Formamido-1-(5-phospho-D-ribosyl)imidazole-4-carboxamide  (cytosol)
   Genes: PLDIME_01509

6. Phosphoribosylglycinamide formyltransferase, EC 2.1.2.2
   10-Formyltetrahydrofolate + N1-(5-Phospho-D-ribosyl)glycinamide <=> N2-Formyl-N1-(5-phospho-D-ribosyl)glycinamide + H+ + 5,6,7,8-Tetrahydrofolate  (cytosol)
   Genes: PLDIME_00477 or PLDIME_04744

7. Phosphoribosylformylglycinamidine synthase, EC 6.3.5.3
   ATP + N2-Formyl-N1-(5-phospho-D-ribosyl)glycinamide + L-Glutamine + H2O => ADP + 2-(Formamido)-N1-(5-phospho-D-ribosyl)acetamidine + L-Glutamate + 2 H+ + Phosphate  (cytosol)
   Genes: PLDIME_03352

8. Phosphoribosylaminoimidazole synthase, EC 6.3.3.1
   ATP + 2-(Formamido)-N1-(5-phospho-D-ribosyl)acetamidine => ADP + 5-amino-1-(5-phospho-D-ribosyl)imidazole + H+ + Phosphate  (cytosol)
   Genes: PLDIME_00476

9. Phosphoribosylaminoimidazole carboxylase, EC 6.3.4.18
   5-amino-1-(5-phospho-D-ribosyl)imidazole + ATP + Bicarbonate => 5-phosphoribosyl-5-carboxyaminoimidazole + ADP + H+ + Phosphate  (cytosol)
   Genes: PLDIME_02234

10. Phosphoribosylaminoimidazole carboxylase (mutase rxn), EC 5.4.99.18
   5-amino-1-(5-phospho-D-ribosyl)imidazole-4-carboxylate <=> 5-phosphoribosyl-5-carboxyaminoimidazole  (cytosol)
   Genes: PLDIME_02233

11. Fumarate dependent DHORD, EC 1.3.98.1
   (S)-Dihydroorotate + Fumarate => Orotate + Succinate  (cytosol)
   Genes: PLDIME_00333

12. Orotate phosphoribosyltransferase, EC 2.4.2.10
   Orotidine 5'-phosphate + Diphosphate <=> Orotate + 5-Phospho-alpha-D-ribose 1-diphosphate  (cytosol)
   Genes: PLDIME_02325

13. Glutamine phosphoribosyldiphosphate amidotransferase, EC 2.4.2.14
   L-Glutamine + H2O + 5-Phospho-alpha-D-ribose 1-diphosphate => L-Glutamate + Diphosphate + 5-Phospho-beta-D-ribosylamine  (cytosol)
   Genes: PLDIME_00687 or PLDIME_04218 or PLDIME_05159

14. Aspartate carbamoyltransferase, EC 2.1.3.2
   L-Aspartate + Carbamoyl phosphate => N-Carbamoyl-L-aspartate + H+ + Phosphate  (cytosol)
   Genes: PLDIME_02547 and PLDIME_02548

15. Dihydroorotase, EC 3.5.2.3
   (S)-Dihydroorotate + H2O <=> N-Carbamoyl-L-aspartate + H+  (cytosol)
   Genes: PLDIME_02189 or PLDIME_03411

16. CTP synthase (glutamine), EC 6.3.4.2
   ATP + L-Glutamine + H2O + UTP => ADP + CTP + L-Glutamate + 2 H+ + Phosphate  (cytosol)
   Genes: PLDIME_00940 or PLDIME_03626

17. Dihydoorotic acid dehydrogenase (quinone8)
   (S)-Dihydroorotate + Ubiquinone-8 => Orotate + Ubiquinol-8  (cytosol)
   Genes: PLDIME_00333

18. GAR transformylase-T, EC 2.1.2.-
   ATP + Formate + N1-(5-Phospho-D-ribosyl)glycinamide => ADP + N2-Formyl-N1-(5-phospho-D-ribosyl)glycinamide + H+ + Phosphate  (cytosol)
   Genes: PLDIME_01037 or PLDIME_04936

19. IMP dehydrogenase, EC 1.1.1.205
   H2O + IMP + NAD+ => H+ + NADH + Xanthosine 5'-phosphate  (cytosol)
   Genes: PLDIME_00284 or PLDIME_01060 or PLDIME_02347 or PLDIME_02709

20. GMP synthase, EC 6.3.5.2
   ATP + Ammonium + Xanthosine 5'-phosphate => AMP + GMP + 2 H+ + Diphosphate  (cytosol)
   Genes: PLDIME_05921

21. GMP synthase, EC 6.3.5.2
   ATP + L-Glutamine + H2O + Xanthosine 5'-phosphate => AMP + L-Glutamate + GMP + 2 H+ + Diphosphate  (cytosol)
   Genes: PLDIME_01059 or PLDIME_05921

22. Orotidine-5'-phosphate decarboxylase, EC 4.1.1.23
   H+ + Orotidine 5'-phosphate => CO2 + UMP  (cytosol)
   Genes: PLDIME_03752

23. Phosphoribosylaminoimidazolesuccinocarboxamide synthase, EC 6.3.2.6
   5-amino-1-(5-phospho-D-ribosyl)imidazole-4-carboxylate + L-Aspartate + ATP => (S)-2-[5-Amino-1-(5-phospho-D-ribosyl)imidazole-4-carboxamido]succinate + ADP + H+ + Phosphate  (cytosol)

24. YUMP synthetase
   Alpha-D-Ribose 5-phosphate + Uracil <=> H2O + Pseudouridine 5 phosphate  (cytosol)
   Genes: (PLDIME_01330 and PLDIME_04212) or (PLDIME_00609 and PLDIME_00752 and PLDIME_03788)